Phenylalanine, tyrosine and tryptophan biosynthesis - Mycobacterium avium subsp. paratuberculosis E1
KEGG pathway mavi00400
Organism: Mycobacterium avium subsp. paratuberculosis E1 (Prokaryotes > Bacteria > Actinomycetota > Mycobacterium)
The steps and any description are KEGG's general ones. This genome's genes are matched to them by orthology.
Class: Metabolism > Amino acid metabolism

## Shikimate pathway, phosphoenolpyruvate + erythrose-4P => chorismate (module M00022, partly present)
1) Phosphoenolpyruvate + D-Erythrose 4-phosphate => 2-Dehydro-3-deoxy-D-arabino-heptonate 7-phosphate. Phosphoenolpyruvate + D-Erythrose 4-phosphate + H2O <=> 2-Dehydro-3-deoxy-D-arabino-heptonate 7-phosphate + Orthophosphate (R01826, EC 2.5.1.54). Catalysed by 3-deoxy-7-phosphoheptulonate synthase: RC58_09540.
2) 2-Dehydro-3-deoxy-D-arabino-heptonate 7-phosphate => 3-Dehydroquinate. 2-Dehydro-3-deoxy-D-arabino-heptonate 7-phosphate <=> 3-Dehydroquinate + Orthophosphate (R03083, EC 4.2.3.4). Catalysed by 3-dehydroquinate synthase: RC58_13695.
3) 3-Dehydroquinate <=> 3-Dehydroshikimate. 3-Dehydroquinate <=> 3-Dehydroshikimate + H2O (R03084, EC 4.2.1.10). Catalysed by 3-dehydroquinate dehydratase II: RC58_13690.
4) 3-Dehydroshikimate <=> Shikimate. Reaction R02413. No gene is listed for this step.
5) Shikimate => Shikimate 3-phosphate. ATP + Shikimate <=> ADP + Shikimate 3-phosphate (R02412, EC 2.7.1.71). Catalysed by shikimate kinase: RC58_13700.
6) Shikimate 3-phosphate <=> 5-O-(1-Carboxyvinyl)-3-phosphoshikimate. Phosphoenolpyruvate + Shikimate 3-phosphate <=> Orthophosphate + 5-O-(1-Carboxyvinyl)-3-phosphoshikimate (R03460, EC 2.5.1.19). Catalysed by 3-phosphoshikimate 1-carboxyvinyltransferase: RC58_02160.
7) 5-O-(1-Carboxyvinyl)-3-phosphoshikimate => Chorismate. 5-O-(1-Carboxyvinyl)-3-phosphoshikimate <=> Chorismate + Orthophosphate (R01714, EC 4.2.3.5). Catalysed by chorismate synthase: RC58_13705.

## Tryptophan biosynthesis, chorismate => tryptophan (module M00023, partly present)
1) Chorismate => Anthranilate. Chorismate + Ammonia <=> Anthranilate + Pyruvate + H2O (R00985, EC 4.1.3.27). Catalysed by anthranilate synthase component I: RC58_12655. Alternatively: Chorismate + L-Glutamine <=> Anthranilate + Pyruvate + L-Glutamate (R00986, EC 4.1.3.27). Catalysed by anthranilate synthase component I: RC58_12655.
2) Anthranilate <=> N-(5-Phospho-D-ribosyl)anthranilate. Reaction R01073. No gene is listed for this step.
3) N-(5-Phospho-D-ribosyl)anthranilate <=> 1-(2-Carboxyphenylamino)-1-deoxy-D-ribulose 5-phosphate (R03509, EC 5.3.1.24). Catalysed by phosphoribosyl isomerase A: RC58_12685.
4) 1-(2-Carboxyphenylamino)-1-deoxy-D-ribulose 5-phosphate <=> Indoleglycerol phosphate. 1-(2-Carboxyphenylamino)-1-deoxy-D-ribulose 5-phosphate <=> Indoleglycerol phosphate + CO2 + H2O (R03508, EC 4.1.1.48). Catalysed by indole-3-glycerol phosphate synthase: RC58_12645.
5) Indoleglycerol phosphate <=> L-Tryptophan. L-Serine + Indoleglycerol phosphate <=> L-Tryptophan + D-Glyceraldehyde 3-phosphate + H2O (R02722, EC 4.2.1.20). Catalysed by tryptophan synthase alpha chain: RC58_12635; tryptophan synthase beta chain: RC58_12640.

## Phenylalanine biosynthesis, chorismate => phenylpyruvate => phenylalanine (module M00024, partly present)
1) Chorismate <=> Prephenate (R01715, EC 5.4.99.5). Catalysed by chorismate mutase: RC58_11095, RC58_14735.
2) Prephenate => Phenylpyruvate. Prephenate <=> Phenylpyruvate + H2O + CO2 (R01373, EC 4.2.1.51). Catalysed by prephenate dehydratase: RC58_18290.
3) Phenylpyruvate <=> L-Phenylalanine. L-Phenylalanine + 2-Oxoglutarate <=> Phenylpyruvate + L-Glutamate (R00694, EC 2.6.1.9). Catalysed by histidinol-phosphate aminotransferase: RC58_12700, RC58_17985, RC58_21540.

## Tyrosine biosynthesis, chorismate => HPP => tyrosine (module M00025, partly present)
1) Chorismate <=> Prephenate. Reaction R01715 (RC58_11095, RC58_14735), as in step 1 of module M00024.
2) Prephenate <=> 3-(4-Hydroxyphenyl)pyruvate. Prephenate + NAD+ <=> 3-(4-Hydroxyphenyl)pyruvate + CO2 + NADH + H+ (R01728, EC 1.3.1.12). Catalysed by prephenate dehydrogenase: RC58_17855.
3) 3-(4-Hydroxyphenyl)pyruvate <=> L-Tyrosine. L-Tyrosine + 2-Oxoglutarate <=> 3-(4-Hydroxyphenyl)pyruvate + L-Glutamate (R00734, EC 2.6.1.9). Catalysed by histidinol-phosphate aminotransferase: RC58_12700, RC58_17985, RC58_21540.

## Further reactions
- L-Arogenate => L-Phenylalanine. L-Arogenate <=> L-Phenylalanine + H2O + CO2 (R00691, EC 4.2.1.51). Catalysed by prephenate dehydratase: RC58_18290.
- Indoleglycerol phosphate <=> Indole. Indoleglycerol phosphate <=> Indole + D-Glyceraldehyde 3-phosphate (R02340, EC 4.2.1.20). Catalysed by tryptophan synthase alpha chain: RC58_12635; tryptophan synthase beta chain: RC58_12640.
- Indole => L-Tryptophan. L-Serine + Indole <=> L-Tryptophan + H2O (R00674, EC 4.2.1.20). Catalysed by tryptophan synthase alpha chain: RC58_12635; tryptophan synthase beta chain: RC58_12640.
